One subsystem of bin12.fa_assembly.RAST.mdl (vicru93/Community-scale-metabolic-modelling-in-AD), a genome-scale metabolic model of an organism or community that the file does not name: 5 reactions and 4 genes.
The model file names no subsystems; reactions are grouped by the subsystem or pathway that their identifiers have in BiGG, VMH, KEGG or MetaCyc, so a group may be only a fragment of its pathway.

- ATP + Pyruvate + H2CO3 <-> ADP + Phosphate + Oxaloacetate + H+ in the cytosol. Pyruvate:carbon-dioxide ligase (ADP-forming) (EC 6.4.1.1), encoded by bin12.fa_assembly.RAST.CDS.1014 and bin12.fa_assembly.RAST.CDS.1014_mRNA.
- L-Malate <-> H2O + Fumarate in the cytosol. (S)-malate hydro-lyase (fumarate-forming) (EC 4.2.1.2), encoded by bin12.fa_assembly.RAST.CDS.2999_mRNA and bin12.fa_assembly.RAST.CDS.2999.
- NAD + L-Malate -> NADH + Oxaloacetate + H+ in the cytosol. (S)-malate:NAD+ oxidoreductase (EC 1.1.1.299, 1.1.1.37), no gene assigned.
- ATP + CoA + Succinate -> ADP + Phosphate + Succinyl-CoA in the cytosol. Succinate:CoA ligase (ADP-forming) (EC 6.2.1.5), no gene assigned.
- NAD + Isocitrate -> NADH + CO2 + 2-Oxoglutarate in the cytosol. Isocitrate:NAD+ oxidoreductase (decarboxylating) (EC 1.1.1.41, 1.1.1.286), no gene assigned.

Genes: bin12.fa_assembly.RAST.CDS.1014, bin12.fa_assembly.RAST.CDS.1014_mRNA, bin12.fa_assembly.RAST.CDS.2999_mRNA, bin12.fa_assembly.RAST.CDS.2999

Subsystem: Citrate cycle (TCA cycle)